One subsystem of Lactobacillus crispatus DSM 20584 = JCM 1185 (Tjmoutinho/Lactobacillus), a genome-scale metabolic model of Lactobacillus crispatus DSM 20584 = JCM 1185 = ATCC 33820: 4 reactions and 4 genes.
The model file names no subsystems; reactions are grouped by the subsystem or pathway that their identifiers have in BiGG, VMH, KEGG or MetaCyc, so a group may be only a fragment of its pathway.

1. Palmitoyl-CoA:retinol O-acyltransferase, EC 2.3.1.76
   Palmitoyl-CoA + Retinol ⇌ CoA + Retinol palmitate  (cytosol)
   Genes: 1423736_._3_._peg_._546

2. Acyl-CoA:retinol O-acyltransferase, EC 2.3.1.76
   Retinol + Acyl-CoA ⇌ CoA + H+ + Retinyl ester  (cytosol)
   Genes: 1423736_._3_._peg_._546

3. Retinol:NAD+ oxidoreductase, EC 1.1.1.1, 1.1.1.105
   NAD + Retinol ⇌ NADH + H+ + Retinal  (cytosol)
   Genes: 1423736_._3_._peg_._2723 or 1423736_._3_._peg_._2724 or 1423736_._3_._peg_._2725

4. Palmitoyl-CoA:retinol O-acyltransferase, EC 2.3.1.76
   Palmitoyl-CoA + 11-cis-Retinol ⇌ CoA + 11-cis-Retinyl palmitate  (cytosol)
   Genes: 1423736_._3_._peg_._546

Subsystem: Retinol metabolism